Arachidonic acid metabolism in Bacillus halodurans (strain ATCC BAA-125 / DSM 18197 / FERM 7344 / JCM 9153 / C-125)
Subsystem of Path2Models BMID000000140365, a genome-scale metabolic model of Bacillus halodurans (strain ATCC BAA-125 / DSM 18197 / FERM 7344 / JCM 9153 / C-125). It holds 3 reactions and 2 genes.
The model assigns no subsystems; reactions are grouped by the KEGG pathway of their KEGG reaction, so a group may be only a fragment of its pathway. Arrows are two-way because the pipeline did not curate directions.

reaction | equation | compartment | EC | gene rule | PMID
MNXR17089_i: Glutathione: 15-HPETE oxidoreductase | 15(S)-HPETE(1-) + 2 glutathione ⇌ glutathione disulfide(2-) + H2O + 15(S)-HETE(1-) | intracellular | 1.11.1.9 | BH2830 | -
MNXR60350_i: Glutathione: 5-HPETE oxidoreductase | 2 glutathione + 5(S)-HPTE ⇌ glutathione disulfide(2-) + H2O + 5-hydroxy-6E,8Z,11Z,14Z-icosatetraenoate | intracellular | 1.11.1.9 | BH2830 | -
MNXR59551_i: (5-Glutamyl)-peptide:amino-acid 5-glutamyltransferase | H(+) + an L-amino acid + leukotriene C4 ⇌ 5-L-glutamyl amino acid + leukotriene D4 | intracellular | 2.3.2.2 | BH0867 | -